A KEGG organism pathway
Organism: Helicobacter pylori OK113 (Prokaryotes > Bacteria > Campylobacterota > Helicobacter)
Genes are placed on KEGG's reference pathway by orthology. The organism may not use every step.

[Reaction sequence 1]
(1) Acetyl-[acyl-carrier protein] + Malonyl-[acyl-carrier protein] => Acetoacetyl-[acp]. Acetyl-[acyl-carrier protein] + Malonyl-[acyl-carrier protein] <=> Acetoacetyl-[acp] + CO2 + Acyl-carrier protein (R04355, EC 2.3.1.179). Catalysed by 3-oxoacyl-[acyl-carrier-protein] synthase II: fabB (HPOK113_0575).
(2) Acetoacetyl-[acp] <=> (3R)-3-Hydroxybutanoyl-[acyl-carrier protein]. (3R)-3-Hydroxybutanoyl-[acyl-carrier protein] + NADP+ <=> Acetoacetyl-[acp] + NADPH + H+ (R04533, EC 1.1.1.100). Catalysed by 3-oxoacyl-[acyl-carrier protein] reductase: fabG (HPOK113_0577).
(3) (3R)-3-Hydroxybutanoyl-[acyl-carrier protein] <=> But-2-enoyl-[acyl-carrier protein]. (3R)-3-Hydroxybutanoyl-[acyl-carrier protein] <=> But-2-enoyl-[acyl-carrier protein] + H2O (R04428, EC 4.2.1.59). Catalysed by 3-hydroxyacyl-[acyl-carrier-protein] dehydratase: fabZ (HPOK113_0027).
(4) But-2-enoyl-[acyl-carrier protein] <=> Butyryl-[acp]. Butyryl-[acp] + NAD+ <=> But-2-enoyl-[acyl-carrier protein] + NADH + H+ (R04429, EC 1.3.1.9). Catalysed by enoyl-[acyl-carrier protein] reductase I: fabI (HPOK113_0203). Alternatively: Butyryl-[acp] + NADP+ <=> But-2-enoyl-[acyl-carrier protein] + NADPH + H+ (R04430, EC 1.3.1.10). Catalysed by enoyl-[acyl-carrier protein] reductase I: fabI.
(5) Butyryl-[acp] + Malonyl-[acyl-carrier protein] => 3-Oxohexanoyl-[acp]. Butyryl-[acp] + Malonyl-[acyl-carrier protein] <=> 3-Oxohexanoyl-[acp] + CO2 + Acyl-carrier protein (R04952, EC 2.3.1.179). Catalysed by 3-oxoacyl-[acyl-carrier-protein] synthase II: fabB.
(6) 3-Oxohexanoyl-[acp] <=> (3R)-3-Hydroxyhexanoyl-[acyl-carrier protein]. (3R)-3-Hydroxyhexanoyl-[acyl-carrier protein] + NADP+ <=> 3-Oxohexanoyl-[acp] + NADPH + H+ (R04953, EC 1.1.1.100). Catalysed by 3-oxoacyl-[acyl-carrier protein] reductase: fabG.
(7) (3R)-3-Hydroxyhexanoyl-[acyl-carrier protein] <=> trans-Hex-2-enoyl-[acp]. (3R)-3-Hydroxyhexanoyl-[acyl-carrier protein] <=> trans-Hex-2-enoyl-[acp] + H2O (R04954, EC 4.2.1.59). Catalysed by 3-hydroxyacyl-[acyl-carrier-protein] dehydratase: fabZ.
(8) trans-Hex-2-enoyl-[acp] <=> Hexanoyl-[acp]. Hexanoyl-[acp] + NAD+ <=> trans-Hex-2-enoyl-[acp] + NADH + H+ (R04955, EC 1.3.1.9). Catalysed by enoyl-[acyl-carrier protein] reductase I: fabI. Alternatively: Hexanoyl-[acp] + NADP+ <=> trans-Hex-2-enoyl-[acp] + NADPH + H+ (R04956, EC 1.3.1.10). Catalysed by enoyl-[acyl-carrier protein] reductase I: fabI.
(9) Hexanoyl-[acp] + Malonyl-[acyl-carrier protein] => 3-Oxooctanoyl-[acp]. Hexanoyl-[acp] + Malonyl-[acyl-carrier protein] <=> 3-Oxooctanoyl-[acp] + CO2 + Acyl-carrier protein (R04957, EC 2.3.1.179). Catalysed by 3-oxoacyl-[acyl-carrier-protein] synthase II: fabB.
(10) 3-Oxooctanoyl-[acp] <=> (3R)-3-Hydroxyoctanoyl-[acyl-carrier protein]. (3R)-3-Hydroxyoctanoyl-[acyl-carrier protein] + NADP+ <=> 3-Oxooctanoyl-[acp] + NADPH + H+ (R04536, EC 1.1.1.100). Catalysed by 3-oxoacyl-[acyl-carrier protein] reductase: fabG.
(11) (3R)-3-Hydroxyoctanoyl-[acyl-carrier protein] <=> trans-Oct-2-enoyl-[acp]. (3R)-3-Hydroxyoctanoyl-[acyl-carrier protein] <=> trans-Oct-2-enoyl-[acp] + H2O (R04537, EC 4.2.1.59). Catalysed by 3-hydroxyacyl-[acyl-carrier-protein] dehydratase: fabZ.
(12) trans-Oct-2-enoyl-[acp] <=> Octanoyl-[acp]. Octanoyl-[acp] + NAD+ <=> trans-Oct-2-enoyl-[acp] + NADH + H+ (R04958, EC 1.3.1.9). Catalysed by enoyl-[acyl-carrier protein] reductase I: fabI. Alternatively: Octanoyl-[acp] + NADP+ <=> trans-Oct-2-enoyl-[acp] + NADPH + H+ (R04959, EC 1.3.1.10). Catalysed by enoyl-[acyl-carrier protein] reductase I: fabI.
(13) Octanoyl-[acp] + Malonyl-[acyl-carrier protein] => 3-Oxodecanoyl-[acp]. Octanoyl-[acp] + Malonyl-[acyl-carrier protein] <=> 3-Oxodecanoyl-[acp] + CO2 + Acyl-carrier protein (R04960, EC 2.3.1.179). Catalysed by 3-oxoacyl-[acyl-carrier-protein] synthase II: fabB.
(14) 3-Oxodecanoyl-[acp] <=> (3R)-3-Hydroxydecanoyl-[acyl-carrier protein]. (3R)-3-Hydroxydecanoyl-[acyl-carrier protein] + NADP+ <=> 3-Oxodecanoyl-[acp] + NADPH (R04534, EC 1.1.1.100). Catalysed by 3-oxoacyl-[acyl-carrier protein] reductase: fabG.
(15) (3R)-3-Hydroxydecanoyl-[acyl-carrier protein] <=> trans-Dec-2-enoyl-[acp]. (3R)-3-Hydroxydecanoyl-[acyl-carrier protein] <=> trans-Dec-2-enoyl-[acp] + H2O (R04535, EC 4.2.1.59). Catalysed by 3-hydroxyacyl-[acyl-carrier-protein] dehydratase: fabZ.
(16) trans-Dec-2-enoyl-[acp] <=> Decanoyl-[acp]. Decanoyl-[acp] + NAD+ <=> trans-Dec-2-enoyl-[acp] + NADH + H+ (R04961, EC 1.3.1.9). Catalysed by enoyl-[acyl-carrier protein] reductase I: fabI. Alternatively: Decanoyl-[acp] + NADP+ <=> trans-Dec-2-enoyl-[acp] + NADPH + H+ (R04962, EC 1.3.1.10). Catalysed by enoyl-[acyl-carrier protein] reductase I: fabI.
(17) Decanoyl-[acp] + Malonyl-[acyl-carrier protein] => 3-Oxododecanoyl-[acp]. Decanoyl-[acp] + Malonyl-[acyl-carrier protein] <=> 3-Oxododecanoyl-[acp] + CO2 + Acyl-carrier protein (R04963, EC 2.3.1.179). Catalysed by 3-oxoacyl-[acyl-carrier-protein] synthase II: fabB.
(18) 3-Oxododecanoyl-[acp] <=> (3R)-3-Hydroxydodecanoyl-[acyl-carrier protein]. (3R)-3-Hydroxydodecanoyl-[acyl-carrier protein] + NADP+ <=> 3-Oxododecanoyl-[acp] + NADPH + H+ (R04964, EC 1.1.1.100). Catalysed by 3-oxoacyl-[acyl-carrier protein] reductase: fabG.
(19) (3R)-3-Hydroxydodecanoyl-[acyl-carrier protein] <=> trans-Dodec-2-enoyl-[acp]. (3R)-3-Hydroxydodecanoyl-[acyl-carrier protein] <=> trans-Dodec-2-enoyl-[acp] + H2O (R04965, EC 4.2.1.59). Catalysed by 3-hydroxyacyl-[acyl-carrier-protein] dehydratase: fabZ.
(20) trans-Dodec-2-enoyl-[acp] <=> Dodecanoyl-[acyl-carrier protein]. Dodecanoyl-[acyl-carrier protein] + NAD+ <=> trans-Dodec-2-enoyl-[acp] + NADH + H+ (R04724, EC 1.3.1.9). Catalysed by enoyl-[acyl-carrier protein] reductase I: fabI. Alternatively: Dodecanoyl-[acyl-carrier protein] + NADP+ <=> trans-Dodec-2-enoyl-[acp] + NADPH + H+ (R04725, EC 1.3.1.10). Catalysed by enoyl-[acyl-carrier protein] reductase I: fabI.
(21) Dodecanoyl-[acyl-carrier protein] + Malonyl-[acyl-carrier protein] => 3-Oxotetradecanoyl-[acp]. Dodecanoyl-[acyl-carrier protein] + Malonyl-[acyl-carrier protein] <=> 3-Oxotetradecanoyl-[acp] + CO2 + Acyl-carrier protein (R04726, EC 2.3.1.179). Catalysed by 3-oxoacyl-[acyl-carrier-protein] synthase II: fabB.
(22) 3-Oxotetradecanoyl-[acp] <=> (3R)-3-Hydroxytetradecanoyl-[acyl-carrier protein]. (3R)-3-Hydroxytetradecanoyl-[acyl-carrier protein] + NADP+ <=> 3-Oxotetradecanoyl-[acp] + NADPH + H+ (R04566, EC 1.1.1.100). Catalysed by 3-oxoacyl-[acyl-carrier protein] reductase: fabG.
(23) (3R)-3-Hydroxytetradecanoyl-[acyl-carrier protein] <=> trans-Tetradec-2-enoyl-[acp]. (3R)-3-Hydroxytetradecanoyl-[acyl-carrier protein] <=> trans-Tetradec-2-enoyl-[acp] + H2O (R04568, EC 4.2.1.59). Catalysed by 3-hydroxyacyl-[acyl-carrier-protein] dehydratase: fabZ.
(24) trans-Tetradec-2-enoyl-[acp] <=> Tetradecanoyl-[acp]. Tetradecanoyl-[acp] + NAD+ <=> trans-Tetradec-2-enoyl-[acp] + NADH + H+ (R04966, EC 1.3.1.9). Catalysed by enoyl-[acyl-carrier protein] reductase I: fabI. Alternatively: Tetradecanoyl-[acp] + NADP+ <=> trans-Tetradec-2-enoyl-[acp] + NADPH + H+ (R04967, EC 1.3.1.10). Catalysed by enoyl-[acyl-carrier protein] reductase I: fabI.
(25) Tetradecanoyl-[acp] + Malonyl-[acyl-carrier protein] => 3-Oxohexadecanoyl-[acp]. Tetradecanoyl-[acp] + Malonyl-[acyl-carrier protein] <=> 3-Oxohexadecanoyl-[acp] + CO2 + Acyl-carrier protein (R04968, EC 2.3.1.179). Catalysed by 3-oxoacyl-[acyl-carrier-protein] synthase II: fabB.
(26) 3-Oxohexadecanoyl-[acp] <=> (3R)-3-Hydroxypalmitoyl-[acyl-carrier protein]. (3R)-3-Hydroxypalmitoyl-[acyl-carrier protein] + NADP+ <=> 3-Oxohexadecanoyl-[acp] + NADPH + H+ (R04543, EC 1.1.1.100). Catalysed by 3-oxoacyl-[acyl-carrier protein] reductase: fabG.
(27) (3R)-3-Hydroxypalmitoyl-[acyl-carrier protein] <=> trans-Hexadec-2-enoyl-[acp]. (3R)-3-Hydroxypalmitoyl-[acyl-carrier protein] <=> trans-Hexadec-2-enoyl-[acp] + H2O (R04544, EC 4.2.1.59). Catalysed by 3-hydroxyacyl-[acyl-carrier-protein] dehydratase: fabZ.
(28) trans-Hexadec-2-enoyl-[acp] <=> Hexadecanoyl-[acp]. Hexadecanoyl-[acp] + NAD+ <=> trans-Hexadec-2-enoyl-[acp] + NADH + H+ (R04969, EC 1.3.1.9). Catalysed by enoyl-[acyl-carrier protein] reductase I: fabI. Alternatively: Hexadecanoyl-[acp] + NADP+ <=> trans-Hexadec-2-enoyl-[acp] + NADPH + H+ (R04970, EC 1.3.1.10). Catalysed by enoyl-[acyl-carrier protein] reductase I: fabI.

[Reaction sequence 2 (genes listed for only part of it)]
(1) Acetyl-CoA <=> Malonyl-CoA. ATP + Acetyl-CoA + HCO3- <=> ADP + Orthophosphate + Malonyl-CoA (R00742, EC 6.4.1.2). Catalysed by acetyl-CoA carboxylase, biotin carboxylase subunit: accC (HPOK113_1045); acetyl-CoA carboxylase carboxyl transferase subunit alpha: accA (HPOK113_0574); acetyl-CoA carboxylase carboxyl transferase subunit beta: accD (HPOK113_0957); acetyl-CoA carboxylase biotin carboxyl carrier protein: accB (HPOK113_1044).
(2) Malonyl-CoA => Malonyl-[acyl-carrier protein]. Malonyl-CoA + Acyl-carrier protein <=> CoA + Malonyl-[acyl-carrier protein] (R01626, EC 2.3.1.39). Catalysed by [acyl-carrier-protein] S-malonyltransferase: fabD (HPOK113_0102).
(3) From the substrate of step 1: Acetyl-CoA => Acetyl-[acyl-carrier protein]. Reaction R01624. No gene is listed for this step.
(4) Acetyl-[acyl-carrier protein] + Malonyl-[acyl-carrier protein] => Acetoacetyl-[acp]. Reaction R04355 (fabB), as in step 1 of reaction sequence 1.
Alternative to steps 3-4: Acetyl-CoA + Malonyl-[acyl-carrier protein] => Acetoacetyl-[acp]. Acetyl-CoA + Malonyl-[acyl-carrier protein] <=> Acetoacetyl-[acp] + CoA + CO2 (R10707, EC 2.3.1.180). Catalysed by 3-oxoacyl-[acyl-carrier-protein] synthase III: fabH (HPOK113_0210).

[Further reactions]
Acyl-[acyl-carrier protein] + Malonyl-[acyl-carrier protein] => 3-Oxoacyl-[acyl-carrier protein]. Acyl-[acyl-carrier protein] + Malonyl-[acyl-carrier protein] <=> 3-Oxoacyl-[acyl-carrier protein] + CO2 + Acyl-carrier protein (R02768, EC 2.3.1.179). Catalysed by 3-oxoacyl-[acyl-carrier-protein] synthase II: fabB.
3-Oxoacyl-[acyl-carrier protein] <=> (3R)-3-Hydroxyacyl-[acyl-carrier protein]. (3R)-3-Hydroxyacyl-[acyl-carrier protein] + NADP+ <=> 3-Oxoacyl-[acyl-carrier protein] + NADPH + H+ (R02767, EC 1.1.1.100). Catalysed by 3-oxoacyl-[acyl-carrier protein] reductase: fabG.
(3R)-3-Hydroxyacyl-[acyl-carrier protein] <=> trans-2,3-Dehydroacyl-[acyl-carrier protein]. (3R)-3-Hydroxyacyl-[acyl-carrier protein] <=> trans-2,3-Dehydroacyl-[acyl-carrier protein] + H2O (R10208, EC 4.2.1.59). Catalysed by 3-hydroxyacyl-[acyl-carrier-protein] dehydratase: fabZ.
trans-2,3-Dehydroacyl-[acyl-carrier protein] <=> Acyl-[acyl-carrier protein]. Acyl-[acyl-carrier protein] + NAD+ <=> trans-2,3-Dehydroacyl-[acyl-carrier protein] + NADH + H+ (R01403, EC 1.3.1.9). Catalysed by enoyl-[acyl-carrier protein] reductase I: fabI.
trans-2,3-Dehydroacyl-[acyl-carrier protein] <=> Acyl-[acyl-carrier protein]. Acyl-[acyl-carrier protein] + NADP+ <=> trans-2,3-Dehydroacyl-[acyl-carrier protein] + NADPH + H+ (R01404, EC 1.3.1.10). Catalysed by enoyl-[acyl-carrier protein] reductase I: fabI.
Hexadecanoyl-[acp] + Malonyl-[acyl-carrier protein] => 3-Oxostearoyl-[acp]. Hexadecanoyl-[acp] + Malonyl-[acyl-carrier protein] <=> 3-Oxostearoyl-[acp] + Acyl-carrier protein + CO2 (R07762, EC 2.3.1.179). Catalysed by 3-oxoacyl-[acyl-carrier-protein] synthase II: fabB.
3-Oxostearoyl-[acp] <=> (3R)-3-Hydroxyoctadecanoyl-[acyl-carrier protein]. 3-Oxostearoyl-[acp] + NADPH + H+ <=> (3R)-3-Hydroxyoctadecanoyl-[acyl-carrier protein] + NADP+ (R07763, EC 1.1.1.100). Catalysed by 3-oxoacyl-[acyl-carrier protein] reductase: fabG.
(3R)-3-Hydroxyoctadecanoyl-[acyl-carrier protein] <=> (2E)-Octadecenoyl-[acp]. (3R)-3-Hydroxyoctadecanoyl-[acyl-carrier protein] <=> (2E)-Octadecenoyl-[acp] + H2O (R07764, EC 2.3.1.-, 4.2.1.-). Catalysed by 3-hydroxyacyl-[acyl-carrier-protein] dehydratase: fabZ.
(2E)-Octadecenoyl-[acp] <=> Octadecanoyl-[acyl-carrier protein]. (2E)-Octadecenoyl-[acp] + NADH + H+ <=> Octadecanoyl-[acyl-carrier protein] + NAD+ (R07765, EC 1.3.1.9). Catalysed by enoyl-[acyl-carrier protein] reductase I: fabI.

[Other genes on the map]
acpP (HPOK113_0576): acyl carrier protein [K02078]

Name of this pathway: Fatty acid biosynthesis - Helicobacter pylori OK113
KEGG pathway hpyo00061
Class: Metabolism > Lipid metabolism

[Modules complete in this genome]
Fatty acid biosynthesis, initiation (M00082)
Fatty acid biosynthesis, elongation (M00083)
